Citrate cycle (TCA cycle) in Yarrowia lipolytica CLIB122
Subsystem of blankName (JBiaggi/GECKO), a genome-scale metabolic model of Yarrowia lipolytica CLIB122. It holds 28 reactions and 21 genes.

1. isocitrate dehydrogenase (NADP) (659)
   NADP(+) + isocitrate + 0.178877 prot_Q6C2Y4 → NADPH + 2-oxoglutarate + carbon dioxide  (cytoplasm)
   Genes: YALI0F04095g Closed in the default model.

2. isocitrate dehydrogenase (NADP+), peroxisomal (661)
   isocitrate [peroxisome] + NADP(+) [peroxisome] + 0.178877 prot_Q6C2Y4 [cytoplasm] → 2-oxoglutarate [peroxisome] + carbon dioxide [peroxisome] + NADPH [peroxisome]
   Genes: YALI0F04095g Closed in the default model.

3. pyruvate carboxylase (958)
   ATP + bicarbonate + pyruvate + 0.60369 prot_Q6CAV2 → H+_p+1 + ADP + oxaloacetate + phosphate  (cytoplasm)
   Genes: YALI0C24101g

4. pyruvate dehydrogenase (961)
   NAD [mitochondrion] + pyruvate [mitochondrion] + coenzyme A [mitochondrion] + 0.0248965 prot_Q6C0Y7 [cytoplasm] + 0.0205721 prot_Q6C4G4 [cytoplasm] + 0.0261443 prot_Q6C812 [cytoplasm] + 0.0303406 prot_Q6C8C6 [cytoplasm] + 0.0250149 prot_Q6CF67 [cytoplasm] → H+_p+1 [mitochondrion] + NADH [mitochondrion] + carbon dioxide [mitochondrion] + acetyl-CoA [mitochondrion]
   Genes: YALI0E27005g and YALI0F20702g and YALI0D20768g and YALI0B09845g and YALI0D23683g

5. oxoglutarate dehydrogenase (lipoamide) (832)
   2-oxoglutarate [mitochondrion] + H+_p+1 [mitochondrion] + lipoamide [mitochondrion] + 0.169842 prot_Q6C3M8 [cytoplasm] + 0.0729137 prot_Q6C5L8 [cytoplasm] + 0.0792772 prot_Q6C8C6 [cytoplasm] → carbon dioxide [mitochondrion] + S(8)-succinyldihydrolipoamide [mitochondrion]
   Genes: YALI0E33517g and YALI0E16929g and YALI0D20768g

6. oxoglutarate dehydrogenase (dihydrolipoamide S-succinyltransferase) (831)
   coenzyme A [mitochondrion] + S(8)-succinyldihydrolipoamide [mitochondrion] + 0.169842 prot_Q6C3M8 [cytoplasm] + 0.0729137 prot_Q6C5L8 [cytoplasm] + 0.0792772 prot_Q6C8C6 [cytoplasm] → succinyl-CoA [mitochondrion] + dihydrolipoamide [mitochondrion]
   Genes: YALI0E33517g and YALI0E16929g and YALI0D20768g

7. succinate-CoA ligase (ADP-forming) (1022)
   succinyl-CoA [mitochondrion] + ADP [mitochondrion] + phosphate [mitochondrion] + 0.0474848 prot_Q6C4S9 [cytoplasm] + 0.0649876 prot_Q6CA97 [cytoplasm] → ATP [mitochondrion] + coenzyme A [mitochondrion] + succinate [mitochondrion]
   Genes: YALI0D04741g and YALI0E24013g

8. succinate dehydrogenase (ubiquinone-6) (1021)
   ubiquinone-6 [mitochondrion] + succinate [mitochondrion] + 0.00592946 prot_Q6C450 [cytoplasm] + 0.00977405 prot_Q6C823 [cytoplasm] + 0.022232 prot_Q6C9G6 [cytoplasm] + 0.00570536 prot_Q6CGZ0 [cytoplasm] → ubiquinol-6 [mitochondrion] + fumarate [mitochondrion]
   Genes: YALI0A14784g and YALI0D11374g and YALI0E29667g and YALI0D23397g

9. succinate dehydrogenase (ubiquinone-6) (reversible) (1021_REV)
   ubiquinol-6 [mitochondrion] + fumarate [mitochondrion] + 0.0015207 prot_Q6C450 [cytoplasm] + 0.0025067 prot_Q6C823 [cytoplasm] + 0.00570171 prot_Q6C9G6 [cytoplasm] + 0.00146322 prot_Q6CGZ0 [cytoplasm] → ubiquinone-6 [mitochondrion] + succinate [mitochondrion]
   Genes: YALI0A14784g and YALI0D11374g and YALI0E29667g and YALI0D23397g

10. succinate-CoA ligase (ADP-forming) (reversible) (1022_REV)
   ATP [mitochondrion] + coenzyme A [mitochondrion] + succinate [mitochondrion] + 0.134618 prot_Q6C4S9 [cytoplasm] + 0.184238 prot_Q6CA97 [cytoplasm] → succinyl-CoA [mitochondrion] + ADP [mitochondrion] + phosphate [mitochondrion]
   Genes: YALI0D04741g and YALI0E24013g

11. fumarase (451)
   H2O [mitochondrion] + fumarate [mitochondrion] + 0.0127838 prot_Q6CCT2 [cytoplasm] → (S)-malate [mitochondrion]
   Genes: YALI0C06776g

12. fumarase (reversible) (451_REV)
   (S)-malate [mitochondrion] + 0.0319595 prot_Q6CCT2 [cytoplasm] → H2O [mitochondrion] + fumarate [mitochondrion]
   Genes: YALI0C06776g

13. spontaneous cis-aconitate(3-) to trans-aconitate (1008)
   cis-aconitate → trans-aconitate  (mitochondrion)

14. spontaneous cis-aconitate(3-) to trans-aconitate (reversible) (1008_REV)
   trans-aconitate → cis-aconitate  (mitochondrion)

15. citrate to cis-aconitate(3-) (reversible) (302_REV_EXP_1)
   H2O [mitochondrion] + cis-aconitate [mitochondrion] + 0.0763747 prot_Q6C9P6 [cytoplasm] → citrate [mitochondrion]
   Genes: YALI0D09361g

16. citrate to cis-aconitate(3-) (302_EXP_1)
   citrate [mitochondrion] + 1.03539 prot_Q6C9P6 [cytoplasm] → H2O [mitochondrion] + cis-aconitate [mitochondrion]
   Genes: YALI0D09361g

17. citrate to cis-aconitate(3-) (reversible) (302_REV_EXP_2)
   H2O [mitochondrion] + cis-aconitate [mitochondrion] + 0.0488509 prot_Q6C5V2 [cytoplasm] → citrate [mitochondrion]
   Genes: YALI0E14949g

18. citrate to cis-aconitate(3-) (302_EXP_2)
   citrate [mitochondrion] + 0.683783 prot_Q6C5V2 [cytoplasm] → H2O [mitochondrion] + cis-aconitate [mitochondrion]
   Genes: YALI0E14949g

19. spontaneous cis-aconitate(3-) to trans-aconitate (1009)
   cis-aconitate → trans-aconitate  (cytoplasm)

20. spontaneous cis-aconitate(3-) to trans-aconitate (reversible) (1009_REV)
   trans-aconitate → cis-aconitate  (cytoplasm)

21. citrate to cis-aconitate(3-), cytoplasmic (reversible) (303_REV)
   H2O + cis-aconitate + 0.0763747 prot_Q6C9P6 → citrate  (cytoplasm)
   Genes: YALI0D09361g

22. citrate to cis-aconitate(3-), cytoplasmic (303)
   citrate + 1.03539 prot_Q6C9P6 → H2O + cis-aconitate  (cytoplasm)
   Genes: YALI0D09361g

23. ATP-citrate lyase (iNL2008)
   ATP + citrate + coenzyme A + 0.111549 prot_Q6CEE9 → ADP + oxaloacetate + phosphate + acetyl-CoA  (cytoplasm)
   Genes: YALI0B16192g

24. isocitrate dehydrogenase (2131)
   NADP(+) [mitochondrion] + isocitrate [mitochondrion] + 0.178877 prot_Q6C2Y4 [cytoplasm] → NADPH [mitochondrion] + 2-oxoglutarate [mitochondrion] + carbon dioxide [mitochondrion]
   Genes: YALI0F04095g

25. isocitrate dehydrogenase (reversible) (2131_REV)
   NADPH [mitochondrion] + 2-oxoglutarate [mitochondrion] + carbon dioxide [mitochondrion] + 0.178877 prot_Q6C2Y4 [cytoplasm] → NADP(+) [mitochondrion] + isocitrate [mitochondrion]
   Genes: YALI0F04095g

26. isocitrate dehydrogenase (NAD+) (658)
   NAD [mitochondrion] + isocitrate [mitochondrion] + 0.285898 prot_Q6C6Z1 [cytoplasm] + 0.286694 prot_Q6CA33 [cytoplasm] → 2-oxoglutarate [mitochondrion] + H+_p+1 [mitochondrion] + NADH [mitochondrion] + carbon dioxide [mitochondrion]
   Genes: YALI0E05137g and YALI0D06303g

27. fumarase, cytoplasmic (452)
   fumarate + H2O + 0.0127838 prot_Q6CCT2 → (S)-malate  (cytoplasm)
   Genes: YALI0C06776g

28. fumarase, cytoplasmic (reversible) (452_REV)
   (S)-malate + 0.0319595 prot_Q6CCT2 → fumarate + H2O  (cytoplasm)
   Genes: YALI0C06776g